One subsystem of AGORA2 Erysipelotrichaceae bacterium 2 2 44A, a genome-scale metabolic model of Erysipelotrichaceae bacterium 2 2 44A, version 2.01: 4 reactions and 2 genes.

1. Chloramphenicol Microbiota nitroreduction
   Chloramphenicol + H+ + NADPH ⇌ H2O + NADP+ + Nitrosochloramphenicol  (cytosol)
   Genes: 658657.3.4233.peg

2. Clonazepam Microbiota nitroreduction
   Clonazepam + 3 H+ + 3 NADPH ⇌ 7-Aminoclonazepam + 2 H2O + 3 NADP+  (cytosol)
   Genes: 658657.3.4233.peg

3. Cytidine Deaminase (Gemcitabine)
   Gemcitabine + H2O + H+ → 2,2-Difluorodeoxyuridine + Ammonium  (cytosol)
   Genes: 658657.3.21.peg

4. Nitrazepam Microbiota nitroreduction
   3 H+ + 3 NADPH + Nitrazepam, Benzalin, Neozepam ⇌ 7-Amino Nitrozepam + 2 H2O + 3 NADP+  (cytosol)
   Genes: 658657.3.4233.peg

Genes: 658657.3.4233.peg, 658657.3.21.peg

Subsystem: Drug metabolism